One subsystem of Path2Models BMID000000142806, a genome-scale metabolic model of Sinorhizobium meliloti 2011: 2 reactions and 8 genes.
The model assigns no subsystems; reactions are grouped by the KEGG pathway of their KEGG reaction, so a group may be only a fragment of its pathway. Arrows are two-way because the pipeline did not curate directions.

- 2-oxoglutarate + L-tyrosine zwitterion ⇌ 3-(4-hydroxyphenyl)pyruvate + L-glutamate in the intracellular. L-tyrosine:2-oxoglutarate aminotransferase (EC 2.6.1.1, 2.6.1.5, 2.6.1.57, 2.6.1.9), encoded by SM2011_c01578 or SM2011_c04386 or SM2011_a0387 or SM2011_c00710 or SM2011_c02393 or SM2011_c03885 or SM2011_c00387. KEGG R00734.
- prephenate + NAD(+) ⇌ NADH(2-) + CO(2) + 3-(4-hydroxyphenyl)pyruvate in the intracellular. Prephenate:NAD+ oxidoreductase(decarboxylating) (EC 1.3.1.12, 1.3.1.43, 1.3.1.52), encoded by SM2011_c00711. KEGG R01728.

Subsystem: Novobiocin biosynthesis